One subsystem of Path2Models BMID000000141614, a genome-scale metabolic model of Acetobacter pasteurianus IFO 3283-22: 6 reactions and 10 genes.
The model assigns no subsystems; reactions are grouped by the KEGG pathway of their KEGG reaction, so a group may be only a fragment of its pathway. Arrows are two-way because the pipeline did not curate directions.

- H(+) + ADP + phosphate + UDP-N-acetylmuramoyl-L-alanyl-D-glutamate(4-) ⇌ UDP-N-acetylmuramoyl-L-alaninate(3-) + ATP + D-glutamate in the intracellular. UDP-N-acetylmuramoyl-L-alanine:D-glutamate ligase(ADP-forming) (EC 6.3.2.9), encoded by APA22_18970. KEGG R02783.
- L-glutamate ⇌ D-glutamate in the intracellular. glutamate racemase (EC 5.1.1.3), encoded by APA22_10640. KEGG R00260.
- H(+) + UDP-N-acetylmuramoyl-L-alaninate(3-) + ADP + phosphate ⇌ ATP + L-alanine zwitterion + UDP-N-acetyl-alpha-D-muramate in the intracellular. UDP-N-acetylmuramate:L-alanine ligase (ADP-forming) (EC 6.3.2.8), encoded by APA22_19000. KEGG R03193.
- H2O + L-glutamine zwitterion ⇌ NH4(+) + L-glutamate in the intracellular. L-Glutamine amidohydrolase (EC 1.4.1.13, 1.4.7.1, 3.5.1.2, 3.5.1.38, 4.3.3.6, 6.3.5.4, 6.3.5.5), encoded by APA22_06310. KEGG R00256.
- H2O + NAD(+) + L-glutamate ⇌ H(+) + NADH(2-) + NH4(+) + 2-oxoglutarate in the intracellular. L-glutamate:NAD+ oxidoreductase (deaminating) (EC 1.4.1.2, 1.4.1.3, 1.4.1.4), encoded by APA22_19530 or APA22_19540 or APA22_19810 or APA22_19820 or APA22_20750 or APA22_21620. KEGG R00243.
- H2O + NADP(+) + L-glutamate ⇌ H(+) + NH4(+) + 2-oxoglutarate + NADPH in the intracellular. L-Glutamate:NADP+ oxidoreductase (deaminating) (EC 1.4.1.13, 1.4.1.2, 1.4.1.3, 1.4.1.4), encoded by APA22_19530 or APA22_19540 or APA22_19810 or APA22_19820 or APA22_20750 or APA22_21620. KEGG R00248.

Genes: APA22_19000, APA22_18970, APA22_10640, APA22_06310, APA22_19530, APA22_19540, APA22_19810, APA22_19820, APA22_20750, APA22_21620

Subsystem: D-Glutamine and D-glutamate metabolism